Cardiolipin Biosynthesis CL(8:0/15:0/i-21:0/i-21:0) (SMP0231959, PW233702)

Organism: Homo sapiens
Category: Metabolite Pathway / Metabolic

Summary
Cardiolipin (CL) is an important component of the inner mitochondrial membrane where it constitutes about 20% of the total lipid composition. It is essential for the optimal function of numerous enzymes that are involved in mitochondrial energy metabolism (Wikipedia). Cardiolipin biosynthesis occurs mainly in the mitochondria, but there also exists an alternative synthesis route for CDP-diacylglycerol that takes place in the endoplasmic reticulum. This second route may supplement this pathway. All membrane-localized enzymes are coloured dark green in the image. First, dihydroxyacetone phosphate (or glycerone phosphate) from glycolysis is used by the cytosolic enzyme glycerol-3-phosphate dehydrogenase [NAD(+)] to synthesize sn-glycerol 3-phosphate. Second, the mitochondrial outer membrane enzyme glycerol-3-phosphate acyltransferase esterifies an acyl-group to the sn-1 position of sn-glycerol 3-phosphate to form 1-acyl-sn-glycerol 3-phosphate (lysophosphatidic acid or LPA). Third, the enzyme 1-acyl-sn-glycerol-3-phosphate acyltransferase converts LPA into phosphatidic acid (PA or 1,2-diacyl-sn-glycerol 3-phosphate) by esterifying an acyl-group to the sn-2 position of the glycerol backbone. PA is then transferred to the inner mitochondrial membrane to continue cardiolipin synthesis. Fourth, magnesium-dependent phosphatidate cytidylyltransferase catalyzes the conversion of PA into CDP-diacylglycerol. Fifth, CDP-diacylglycerol--glycerol-3-phosphate 3-phosphatidyltransferase synthesizes phosphatidylglycerophosphate (PGP). Sixth, phosphatidylglycerophosphatase and protein-tyrosine phosphatase dephosphorylates PGP to form phosphatidylglycerol (PG). Last, cardiolipin synthase catalyzes the synthesis of cardiolipin by transferring a phosphatidyl group from a second CDP-diacylglycerol to PG. It requires a divalent metal cation cofactor.

Reactions among these elements
1. Dihydroxyacetone phosphate + NADH => Glycerol 3-phosphate + NAD; enzyme: Glycerol-3-phosphate dehydrogenase [NAD(+)], cytoplasmic (GPD1)
2. Octanoyl-CoA + Glycerol 3-phosphate => Coenzyme A + LysoPA(8:0/0:0); enzyme: Glycerol-3-phosphate acyltransferase (GPAM)
3. LysoPA(8:0/0:0) + Pentadecanoyl-CoA => Coenzyme A + PA(8:0/15:0); enzyme: 1-Acyl-sn-glycerol-3-phosphate acyltransferase epsilon

Proteins
Glycerol-3-phosphate dehydrogenase [NAD(+)], cytoplasmic (GPD1, P21695); 1-Acyl-sn-glycerol-3-phosphate acyltransferase epsilon (AGPAT5, Q9NUQ2); Phosphatidate cytidylyltransferase 2 (CDS2, O95674); CDP-diacylglycerol--glycerol-3-phosphate 3-phosphatidyltransferase, mitochondrial (PGS1, Q32NB8); Phosphatidylglycerophosphatase and protein-tyrosine phosphatase 1 (PTPMT1, Q8WUK0); Cardiolipin synthase (CRLS1, Q9UJA2); Glycerol-3-phosphate acyltransferase

Genes in the diagram
GPAM

Metabolites
CDP-DG(i-21:0/i-21:0); Coenzyme A; Cytidine monophosphate; Cytidine triphosphate; Dihydroxyacetone phosphate; Glycerol 3-phosphate; Hydrogen Ion; LysoPA(8:0/0:0); NAD; NADH; Octanoyl-CoA; PA(8:0/15:0); Pentadecanoyl-CoA; PG(16:0/16:0); Phosphate; Pyrophosphate; Water

References
PMID 24549054, PMID 7772607, PMID 14702039, PMID 17974005, PMID 15164054, PMID 10997877